Fatty acid metabolism - Novilysobacter luteus
KEGG pathway llz01212
Organism: Novilysobacter luteus (Prokaryotes > Bacteria > other Gammaproteobacteria > Novilysobacter)
Derived from the reference map by orthology, which does not show that the pathway is active here.
Class: Pathway map

Fatty acid biosynthesis, elongation (module M00083, complete in this genome):
1) Acetyl-[acyl-carrier protein] + Malonyl-[acyl-carrier protein] => Acetoacetyl-[acp]. Acetyl-[acyl-carrier protein] + Malonyl-[acyl-carrier protein] <=> Acetoacetyl-[acp] + CO2 + Acyl-carrier protein (R04355, EC 2.3.1.179, 2.3.1.41). Catalysed by 3-oxoacyl-[acyl-carrier-protein] synthase I: LYB30171_00220, fabB (LYB30171_00473); 3-oxoacyl-[acyl-carrier-protein] synthase II: fabF (LYB30171_00977).
2) Acetoacetyl-[acp] => (3R)-3-Hydroxybutanoyl-[acyl-carrier protein]. (3R)-3-Hydroxybutanoyl-[acyl-carrier protein] + NADP+ <=> Acetoacetyl-[acp] + NADPH + H+ (R04533, EC 1.1.1.100). Catalysed by 3-oxoacyl-[acyl-carrier protein] reductase: fabG_1 (LYB30171_00215), fabG_3 (LYB30171_00975), tsaC1 (LYB30171_01455).
3) (3R)-3-Hydroxybutanoyl-[acyl-carrier protein] => But-2-enoyl-[acyl-carrier protein]. (3R)-3-Hydroxybutanoyl-[acyl-carrier protein] <=> But-2-enoyl-[acyl-carrier protein] + H2O (R04428, EC 4.2.1.59). Catalysed by 3-hydroxyacyl-[acyl-carrier protein] dehydratase / trans-2-decenoyl-[acyl-carrier protein] isomerase: fabA (LYB30171_00472); 3-hydroxyacyl-[acyl-carrier-protein] dehydratase: fabZ (LYB30171_01748).
4) But-2-enoyl-[acyl-carrier protein] => Butyryl-[acp]. Butyryl-[acp] + NAD+ <=> But-2-enoyl-[acyl-carrier protein] + NADH + H+ (R04429, EC 1.3.1.9). Catalysed by enoyl-[acyl-carrier protein] reductase I: fabI (LYB30171_01811). Alternatively: Butyryl-[acp] + NADP+ <=> But-2-enoyl-[acyl-carrier protein] + NADPH + H+ (R04430, EC 1.3.1.10). Catalysed by enoyl-[acyl-carrier protein] reductase I: fabI.
5) Butyryl-[acp] + Malonyl-[acyl-carrier protein] => 3-Oxohexanoyl-[acp]. Butyryl-[acp] + Malonyl-[acyl-carrier protein] <=> 3-Oxohexanoyl-[acp] + CO2 + Acyl-carrier protein (R04952, EC 2.3.1.179, 2.3.1.41). Catalysed by 3-oxoacyl-[acyl-carrier-protein] synthase I: LYB30171_00220, fabB; 3-oxoacyl-[acyl-carrier-protein] synthase II: fabF.
6) 3-Oxohexanoyl-[acp] => (3R)-3-Hydroxyhexanoyl-[acyl-carrier protein]. (3R)-3-Hydroxyhexanoyl-[acyl-carrier protein] + NADP+ <=> 3-Oxohexanoyl-[acp] + NADPH + H+ (R04953, EC 1.1.1.100). Catalysed by 3-oxoacyl-[acyl-carrier protein] reductase: fabG_1, fabG_3, tsaC1.
7) (3R)-3-Hydroxyhexanoyl-[acyl-carrier protein] => trans-Hex-2-enoyl-[acp]. (3R)-3-Hydroxyhexanoyl-[acyl-carrier protein] <=> trans-Hex-2-enoyl-[acp] + H2O (R04954, EC 4.2.1.59). Catalysed by 3-hydroxyacyl-[acyl-carrier protein] dehydratase / trans-2-decenoyl-[acyl-carrier protein] isomerase: fabA; 3-hydroxyacyl-[acyl-carrier-protein] dehydratase: fabZ.
8) trans-Hex-2-enoyl-[acp] => Hexanoyl-[acp]. Hexanoyl-[acp] + NAD+ <=> trans-Hex-2-enoyl-[acp] + NADH + H+ (R04955, EC 1.3.1.9). Catalysed by enoyl-[acyl-carrier protein] reductase I: fabI. Alternatively: Hexanoyl-[acp] + NADP+ <=> trans-Hex-2-enoyl-[acp] + NADPH + H+ (R04956, EC 1.3.1.10). Catalysed by enoyl-[acyl-carrier protein] reductase I: fabI.
9) Hexanoyl-[acp] + Malonyl-[acyl-carrier protein] => 3-Oxooctanoyl-[acp]. Hexanoyl-[acp] + Malonyl-[acyl-carrier protein] <=> 3-Oxooctanoyl-[acp] + CO2 + Acyl-carrier protein (R04957, EC 2.3.1.179, 2.3.1.41). Catalysed by 3-oxoacyl-[acyl-carrier-protein] synthase I: LYB30171_00220, fabB; 3-oxoacyl-[acyl-carrier-protein] synthase II: fabF.
10) 3-Oxooctanoyl-[acp] => (3R)-3-Hydroxyoctanoyl-[acyl-carrier protein]. (3R)-3-Hydroxyoctanoyl-[acyl-carrier protein] + NADP+ <=> 3-Oxooctanoyl-[acp] + NADPH + H+ (R04536, EC 1.1.1.100). Catalysed by 3-oxoacyl-[acyl-carrier protein] reductase: fabG_1, fabG_3, tsaC1.
11) (3R)-3-Hydroxyoctanoyl-[acyl-carrier protein] => trans-Oct-2-enoyl-[acp]. (3R)-3-Hydroxyoctanoyl-[acyl-carrier protein] <=> trans-Oct-2-enoyl-[acp] + H2O (R04537, EC 4.2.1.59). Catalysed by 3-hydroxyacyl-[acyl-carrier protein] dehydratase / trans-2-decenoyl-[acyl-carrier protein] isomerase: fabA; 3-hydroxyacyl-[acyl-carrier-protein] dehydratase: fabZ.
12) trans-Oct-2-enoyl-[acp] => Octanoyl-[acp]. Octanoyl-[acp] + NAD+ <=> trans-Oct-2-enoyl-[acp] + NADH + H+ (R04958, EC 1.3.1.9). Catalysed by enoyl-[acyl-carrier protein] reductase I: fabI. Alternatively: Octanoyl-[acp] + NADP+ <=> trans-Oct-2-enoyl-[acp] + NADPH + H+ (R04959, EC 1.3.1.10). Catalysed by enoyl-[acyl-carrier protein] reductase I: fabI.
13) Octanoyl-[acp] + Malonyl-[acyl-carrier protein] => 3-Oxodecanoyl-[acp]. Octanoyl-[acp] + Malonyl-[acyl-carrier protein] <=> 3-Oxodecanoyl-[acp] + CO2 + Acyl-carrier protein (R04960, EC 2.3.1.179, 2.3.1.41). Catalysed by 3-oxoacyl-[acyl-carrier-protein] synthase I: LYB30171_00220, fabB; 3-oxoacyl-[acyl-carrier-protein] synthase II: fabF.
14) 3-Oxodecanoyl-[acp] => (3R)-3-Hydroxydecanoyl-[acyl-carrier protein]. (3R)-3-Hydroxydecanoyl-[acyl-carrier protein] + NADP+ <=> 3-Oxodecanoyl-[acp] + NADPH (R04534, EC 1.1.1.100). Catalysed by 3-oxoacyl-[acyl-carrier protein] reductase: fabG_1, fabG_3, tsaC1.
15) (3R)-3-Hydroxydecanoyl-[acyl-carrier protein] => trans-Dec-2-enoyl-[acp]. (3R)-3-Hydroxydecanoyl-[acyl-carrier protein] <=> trans-Dec-2-enoyl-[acp] + H2O (R04535, EC 4.2.1.59). Catalysed by 3-hydroxyacyl-[acyl-carrier protein] dehydratase / trans-2-decenoyl-[acyl-carrier protein] isomerase: fabA; 3-hydroxyacyl-[acyl-carrier-protein] dehydratase: fabZ.
16) trans-Dec-2-enoyl-[acp] => Decanoyl-[acp]. Decanoyl-[acp] + NAD+ <=> trans-Dec-2-enoyl-[acp] + NADH + H+ (R04961, EC 1.3.1.9). Catalysed by enoyl-[acyl-carrier protein] reductase I: fabI. Alternatively: Decanoyl-[acp] + NADP+ <=> trans-Dec-2-enoyl-[acp] + NADPH + H+ (R04962, EC 1.3.1.10). Catalysed by enoyl-[acyl-carrier protein] reductase I: fabI.
17) Decanoyl-[acp] + Malonyl-[acyl-carrier protein] => 3-Oxododecanoyl-[acp]. Decanoyl-[acp] + Malonyl-[acyl-carrier protein] <=> 3-Oxododecanoyl-[acp] + CO2 + Acyl-carrier protein (R04963, EC 2.3.1.179, 2.3.1.41). Catalysed by 3-oxoacyl-[acyl-carrier-protein] synthase I: LYB30171_00220, fabB; 3-oxoacyl-[acyl-carrier-protein] synthase II: fabF.
18) 3-Oxododecanoyl-[acp] => (3R)-3-Hydroxydodecanoyl-[acyl-carrier protein]. (3R)-3-Hydroxydodecanoyl-[acyl-carrier protein] + NADP+ <=> 3-Oxododecanoyl-[acp] + NADPH + H+ (R04964, EC 1.1.1.100). Catalysed by 3-oxoacyl-[acyl-carrier protein] reductase: fabG_1, fabG_3, tsaC1.
19) (3R)-3-Hydroxydodecanoyl-[acyl-carrier protein] => trans-Dodec-2-enoyl-[acp]. (3R)-3-Hydroxydodecanoyl-[acyl-carrier protein] <=> trans-Dodec-2-enoyl-[acp] + H2O (R04965, EC 4.2.1.59). Catalysed by 3-hydroxyacyl-[acyl-carrier protein] dehydratase / trans-2-decenoyl-[acyl-carrier protein] isomerase: fabA; 3-hydroxyacyl-[acyl-carrier-protein] dehydratase: fabZ.
20) trans-Dodec-2-enoyl-[acp] => Dodecanoyl-[acyl-carrier protein]. Dodecanoyl-[acyl-carrier protein] + NAD+ <=> trans-Dodec-2-enoyl-[acp] + NADH + H+ (R04724, EC 1.3.1.9). Catalysed by enoyl-[acyl-carrier protein] reductase I: fabI. Alternatively: Dodecanoyl-[acyl-carrier protein] + NADP+ <=> trans-Dodec-2-enoyl-[acp] + NADPH + H+ (R04725, EC 1.3.1.10). Catalysed by enoyl-[acyl-carrier protein] reductase I: fabI.
21) Dodecanoyl-[acyl-carrier protein] + Malonyl-[acyl-carrier protein] => 3-Oxotetradecanoyl-[acp]. Dodecanoyl-[acyl-carrier protein] + Malonyl-[acyl-carrier protein] <=> 3-Oxotetradecanoyl-[acp] + CO2 + Acyl-carrier protein (R04726, EC 2.3.1.179, 2.3.1.41). Catalysed by 3-oxoacyl-[acyl-carrier-protein] synthase I: LYB30171_00220, fabB; 3-oxoacyl-[acyl-carrier-protein] synthase II: fabF.
22) 3-Oxotetradecanoyl-[acp] => (3R)-3-Hydroxytetradecanoyl-[acyl-carrier protein]. (3R)-3-Hydroxytetradecanoyl-[acyl-carrier protein] + NADP+ <=> 3-Oxotetradecanoyl-[acp] + NADPH + H+ (R04566, EC 1.1.1.100). Catalysed by 3-oxoacyl-[acyl-carrier protein] reductase: fabG_1, fabG_3, tsaC1.
23) (3R)-3-Hydroxytetradecanoyl-[acyl-carrier protein] => trans-Tetradec-2-enoyl-[acp]. (3R)-3-Hydroxytetradecanoyl-[acyl-carrier protein] <=> trans-Tetradec-2-enoyl-[acp] + H2O (R04568, EC 4.2.1.59). Catalysed by 3-hydroxyacyl-[acyl-carrier protein] dehydratase / trans-2-decenoyl-[acyl-carrier protein] isomerase: fabA; 3-hydroxyacyl-[acyl-carrier-protein] dehydratase: fabZ.
24) trans-Tetradec-2-enoyl-[acp] => Tetradecanoyl-[acp]. Tetradecanoyl-[acp] + NAD+ <=> trans-Tetradec-2-enoyl-[acp] + NADH + H+ (R04966, EC 1.3.1.9). Catalysed by enoyl-[acyl-carrier protein] reductase I: fabI. Alternatively: Tetradecanoyl-[acp] + NADP+ <=> trans-Tetradec-2-enoyl-[acp] + NADPH + H+ (R04967, EC 1.3.1.10). Catalysed by enoyl-[acyl-carrier protein] reductase I: fabI.
25) Tetradecanoyl-[acp] + Malonyl-[acyl-carrier protein] => 3-Oxohexadecanoyl-[acp]. Tetradecanoyl-[acp] + Malonyl-[acyl-carrier protein] <=> 3-Oxohexadecanoyl-[acp] + CO2 + Acyl-carrier protein (R04968, EC 2.3.1.179, 2.3.1.41). Catalysed by 3-oxoacyl-[acyl-carrier-protein] synthase I: LYB30171_00220, fabB; 3-oxoacyl-[acyl-carrier-protein] synthase II: fabF.
26) 3-Oxohexadecanoyl-[acp] => (3R)-3-Hydroxypalmitoyl-[acyl-carrier protein]. (3R)-3-Hydroxypalmitoyl-[acyl-carrier protein] + NADP+ <=> 3-Oxohexadecanoyl-[acp] + NADPH + H+ (R04543, EC 1.1.1.100). Catalysed by 3-oxoacyl-[acyl-carrier protein] reductase: fabG_1, fabG_3, tsaC1.
27) (3R)-3-Hydroxypalmitoyl-[acyl-carrier protein] => trans-Hexadec-2-enoyl-[acp]. (3R)-3-Hydroxypalmitoyl-[acyl-carrier protein] <=> trans-Hexadec-2-enoyl-[acp] + H2O (R04544, EC 4.2.1.59). Catalysed by 3-hydroxyacyl-[acyl-carrier protein] dehydratase / trans-2-decenoyl-[acyl-carrier protein] isomerase: fabA; 3-hydroxyacyl-[acyl-carrier-protein] dehydratase: fabZ.
28) trans-Hexadec-2-enoyl-[acp] => Hexadecanoyl-[acp]. Hexadecanoyl-[acp] + NAD+ <=> trans-Hexadec-2-enoyl-[acp] + NADH + H+ (R04969, EC 1.3.1.9). Catalysed by enoyl-[acyl-carrier protein] reductase I: fabI. Alternatively: Hexadecanoyl-[acp] + NADP+ <=> trans-Hexadec-2-enoyl-[acp] + NADPH + H+ (R04970, EC 1.3.1.10). Catalysed by enoyl-[acyl-carrier protein] reductase I: fabI.

beta-Oxidation (module M00087, complete in this genome):
1) Palmitoyl-CoA => trans-Hexadec-2-enoyl-CoA. Palmitoyl-CoA + FAD <=> trans-Hexadec-2-enoyl-CoA + FADH2 (R01279, EC 1.3.99.-). Catalysed by acyl-CoA dehydrogenase: fadE (LYB30171_00743).
2) trans-Hexadec-2-enoyl-CoA <=> (S)-3-Hydroxyhexadecanoyl-CoA. (S)-3-Hydroxyhexadecanoyl-CoA <=> trans-Hexadec-2-enoyl-CoA + H2O (R04738, EC 4.2.1.17). Catalysed by 3-hydroxyacyl-CoA dehydrogenase / enoyl-CoA hydratase / 3-hydroxybutyryl-CoA epimerase: fadJ_1 (LYB30171_00984).
3) (S)-3-Hydroxyhexadecanoyl-CoA <=> 3-Oxopalmitoyl-CoA. (S)-3-Hydroxyhexadecanoyl-CoA + NAD+ <=> 3-Oxopalmitoyl-CoA + NADH + H+ (R04737, EC 1.1.1.35). Catalysed by 3-hydroxyacyl-CoA dehydrogenase / enoyl-CoA hydratase / 3-hydroxybutyryl-CoA epimerase: fadJ_1; 3-hydroxyacyl-CoA dehydrogenase: fadN (LYB30171_01332).
4) 3-Oxopalmitoyl-CoA <=> Tetradecanoyl-CoA + Acetyl-CoA. Tetradecanoyl-CoA + Acetyl-CoA <=> CoA + 3-Oxopalmitoyl-CoA (R03991, EC 2.3.1.16). Catalysed by acetyl-CoA acyltransferase: fadA (LYB30171_01331).
5) Tetradecanoyl-CoA => trans-Tetradec-2-enoyl-CoA. Tetradecanoyl-CoA + FAD <=> trans-Tetradec-2-enoyl-CoA + FADH2 (R03990, EC 1.3.99.-). Catalysed by acyl-CoA dehydrogenase: fadE.
6) trans-Tetradec-2-enoyl-CoA <=> (S)-3-Hydroxytetradecanoyl-CoA. (S)-3-Hydroxytetradecanoyl-CoA <=> trans-Tetradec-2-enoyl-CoA + H2O (R04740, EC 4.2.1.17). Catalysed by 3-hydroxyacyl-CoA dehydrogenase / enoyl-CoA hydratase / 3-hydroxybutyryl-CoA epimerase: fadJ_1.
7) (S)-3-Hydroxytetradecanoyl-CoA <=> 3-Oxotetradecanoyl-CoA. (S)-3-Hydroxytetradecanoyl-CoA + NAD+ <=> 3-Oxotetradecanoyl-CoA + NADH (R04739, EC 1.1.1.35). Catalysed by 3-hydroxyacyl-CoA dehydrogenase / enoyl-CoA hydratase / 3-hydroxybutyryl-CoA epimerase: fadJ_1; 3-hydroxyacyl-CoA dehydrogenase: fadN.
8) 3-Oxotetradecanoyl-CoA <=> Lauroyl-CoA + Acetyl-CoA. Lauroyl-CoA + Acetyl-CoA <=> CoA + 3-Oxotetradecanoyl-CoA (R03858, EC 2.3.1.16). Catalysed by acetyl-CoA acyltransferase: fadA.
9) Lauroyl-CoA => 2-trans-Dodecenoyl-CoA. Lauroyl-CoA + FAD <=> 2-trans-Dodecenoyl-CoA + FADH2 (R03857, EC 1.3.99.-). Catalysed by acyl-CoA dehydrogenase: fadE.
10) 2-trans-Dodecenoyl-CoA <=> (S)-3-Hydroxydodecanoyl-CoA. (S)-3-Hydroxydodecanoyl-CoA <=> 2-trans-Dodecenoyl-CoA + H2O (R04170, EC 4.2.1.17). Catalysed by 3-hydroxyacyl-CoA dehydrogenase / enoyl-CoA hydratase / 3-hydroxybutyryl-CoA epimerase: fadJ_1.
11) (S)-3-Hydroxydodecanoyl-CoA <=> 3-Oxododecanoyl-CoA. (S)-3-Hydroxydodecanoyl-CoA + NAD+ <=> 3-Oxododecanoyl-CoA + NADH + H+ (R04741, EC 1.1.1.35). Catalysed by 3-hydroxyacyl-CoA dehydrogenase / enoyl-CoA hydratase / 3-hydroxybutyryl-CoA epimerase: fadJ_1; 3-hydroxyacyl-CoA dehydrogenase: fadN.
12) 3-Oxododecanoyl-CoA <=> Decanoyl-CoA + Acetyl-CoA. Decanoyl-CoA + Acetyl-CoA <=> CoA + 3-Oxododecanoyl-CoA (R04742, EC 2.3.1.16). Catalysed by acetyl-CoA acyltransferase: fadA.
13) Decanoyl-CoA => trans-Dec-2-enoyl-CoA. Decanoyl-CoA + FAD <=> trans-Dec-2-enoyl-CoA + FADH2 (R04754, EC 1.3.99.-). Catalysed by acyl-CoA dehydrogenase: fadE.
14) trans-Dec-2-enoyl-CoA <=> (S)-Hydroxydecanoyl-CoA. (S)-Hydroxydecanoyl-CoA <=> trans-Dec-2-enoyl-CoA + H2O (R04744, EC 4.2.1.17). Catalysed by 3-hydroxyacyl-CoA dehydrogenase / enoyl-CoA hydratase / 3-hydroxybutyryl-CoA epimerase: fadJ_1.
15) (S)-Hydroxydecanoyl-CoA <=> 3-Oxodecanoyl-CoA. (S)-Hydroxydecanoyl-CoA + NAD+ <=> 3-Oxodecanoyl-CoA + NADH + H+ (R04743, EC 1.1.1.35). Catalysed by 3-hydroxyacyl-CoA dehydrogenase: fadN.
16) 3-Oxodecanoyl-CoA <=> Octanoyl-CoA + Acetyl-CoA. Octanoyl-CoA + Acetyl-CoA <=> CoA + 3-Oxodecanoyl-CoA (R03778, EC 2.3.1.16). Catalysed by acetyl-CoA acyltransferase: fadA.
17) Octanoyl-CoA => trans-Oct-2-enoyl-CoA. Octanoyl-CoA + FAD <=> trans-Oct-2-enoyl-CoA + FADH2 (R03777, EC 1.3.99.-). Catalysed by acyl-CoA dehydrogenase: fadE.
18) trans-Oct-2-enoyl-CoA <=> (S)-3-Hydroxyoctanoyl-CoA. (S)-3-Hydroxyoctanoyl-CoA <=> trans-Oct-2-enoyl-CoA + H2O (R04746, EC 4.2.1.17). Catalysed by 3-hydroxyacyl-CoA dehydrogenase / enoyl-CoA hydratase / 3-hydroxybutyryl-CoA epimerase: fadJ_1.
19) (S)-3-Hydroxyoctanoyl-CoA <=> 3-Oxooctanoyl-CoA. (S)-3-Hydroxyoctanoyl-CoA + NAD+ <=> 3-Oxooctanoyl-CoA + NADH + H+ (R04745, EC 1.1.1.35). Catalysed by 3-hydroxyacyl-CoA dehydrogenase / enoyl-CoA hydratase / 3-hydroxybutyryl-CoA epimerase: fadJ_1; 3-hydroxyacyl-CoA dehydrogenase: fadN.
20) 3-Oxooctanoyl-CoA <=> Hexanoyl-CoA + Acetyl-CoA. Hexanoyl-CoA + Acetyl-CoA <=> CoA + 3-Oxooctanoyl-CoA (R04747, EC 2.3.1.16). Catalysed by acetyl-CoA acyltransferase: fadA.
21) Hexanoyl-CoA => trans-Hex-2-enoyl-CoA. Hexanoyl-CoA + FAD <=> trans-Hex-2-enoyl-CoA + FADH2 (R04751, EC 1.3.99.-). Catalysed by acyl-CoA dehydrogenase: fadE.
22) trans-Hex-2-enoyl-CoA <=> (S)-Hydroxyhexanoyl-CoA. (S)-Hydroxyhexanoyl-CoA <=> trans-Hex-2-enoyl-CoA + H2O (R04749, EC 4.2.1.17). Catalysed by 3-hydroxyacyl-CoA dehydrogenase / enoyl-CoA hydratase / 3-hydroxybutyryl-CoA epimerase: fadJ_1.
23) (S)-Hydroxyhexanoyl-CoA <=> 3-Oxohexanoyl-CoA. (S)-Hydroxyhexanoyl-CoA + NAD+ <=> 3-Oxohexanoyl-CoA + NADH + H+ (R04748, EC 1.1.1.35). Catalysed by 3-hydroxyacyl-CoA dehydrogenase / enoyl-CoA hydratase / 3-hydroxybutyryl-CoA epimerase: fadJ_1; 3-hydroxyacyl-CoA dehydrogenase: fadN.
24) 3-Oxohexanoyl-CoA <=> Butanoyl-CoA + Acetyl-CoA. Acetyl-CoA + Butanoyl-CoA <=> CoA + 3-Oxohexanoyl-CoA (R01177, EC 2.3.1.16, 2.3.1.9). Catalysed by acetyl-CoA C-acetyltransferase: thlA (LYB30171_01090), fadI (LYB30171_02559); acetyl-CoA acyltransferase: fadA.
25) Butanoyl-CoA <=> Crotonoyl-CoA. Butanoyl-CoA + FAD <=> FADH2 + Crotonoyl-CoA (R01175, EC 1.3.99.-). Catalysed by acyl-CoA dehydrogenase: fadE.
26) Crotonoyl-CoA <=> (S)-3-Hydroxybutanoyl-CoA. (S)-3-Hydroxybutanoyl-CoA <=> Crotonoyl-CoA + H2O (R03026, EC 4.2.1.17). Catalysed by 3-hydroxyacyl-CoA dehydrogenase / enoyl-CoA hydratase / 3-hydroxybutyryl-CoA epimerase: fadJ_1.
27) (S)-3-Hydroxybutanoyl-CoA <=> Acetoacetyl-CoA. (S)-3-Hydroxybutanoyl-CoA + NAD+ <=> Acetoacetyl-CoA + NADH + H+ (R01975, EC 1.1.1.35). Catalysed by 3-hydroxyacyl-CoA dehydrogenase / enoyl-CoA hydratase / 3-hydroxybutyryl-CoA epimerase: fadJ_1; 3-hydroxyacyl-CoA dehydrogenase: fadN.
28) Acetoacetyl-CoA <=> Acetyl-CoA. 2 Acetyl-CoA <=> CoA + Acetoacetyl-CoA (R00238, EC 2.3.1.16, 2.3.1.9). Catalysed by acetyl-CoA C-acetyltransferase: thlA, fadI; acetyl-CoA acyltransferase: fadA.

Fatty acid biosynthesis, initiation (module M00082, complete in this genome):
1) Acetyl-CoA => Malonyl-CoA. ATP + Acetyl-CoA + HCO3- <=> ADP + Orthophosphate + Malonyl-CoA (R00742, EC 6.4.1.2). Catalysed by acetyl-CoA carboxylase, biotin carboxylase subunit: accC (LYB30171_00518); acetyl-CoA carboxylase carboxyl transferase subunit alpha: accA (LYB30171_01774); acetyl-CoA carboxylase carboxyl transferase subunit beta: accD (LYB30171_01572); acetyl-CoA carboxylase biotin carboxyl carrier protein: accB (LYB30171_00519).
2) Malonyl-CoA => Malonyl-[acyl-carrier protein]. Malonyl-CoA + Acyl-carrier protein <=> CoA + Malonyl-[acyl-carrier protein] (R01626, EC 2.3.1.39). Catalysed by [acyl-carrier-protein] S-malonyltransferase: fabD (LYB30171_00974).
3) From the substrate of step 1: Acetyl-CoA => Acetyl-[acyl-carrier protein]. Reaction R01624. No gene is listed for this step.
4) Acetyl-[acyl-carrier protein] + Malonyl-[acyl-carrier protein] => Acetoacetyl-[acp]. Reaction R04355 (LYB30171_00220, fabB, fabF), as in step 1 of module M00083.
- Alternative to steps 3-4: Acetyl-CoA + Malonyl-[acyl-carrier protein] => Acetoacetyl-[acp]. Acetyl-CoA + Malonyl-[acyl-carrier protein] <=> Acetoacetyl-[acp] + CoA + CO2 (R10707, EC 2.3.1.180). Catalysed by 3-oxoacyl-[acyl-carrier-protein] synthase III: fabH (LYB30171_00973).

Further reactions:
- Hexadecanoic acid => Palmitoyl-CoA. ATP + Hexadecanoic acid + CoA <=> AMP + Palmitoyl-CoA + Diphosphate (R01280, EC 6.2.1.3). Catalysed by long-chain-fatty-acid---CoA ligase: fadD (LYB30171_01412).
- Hexadecanoyl-[acp] => 3-Oxostearoyl-[acp]. Hexadecanoyl-[acp] + Malonyl-[acyl-carrier protein] <=> 3-Oxostearoyl-[acp] + Acyl-carrier protein + CO2 (R07762, EC 2.3.1.179, 2.3.1.41). Catalysed by 3-oxoacyl-[acyl-carrier-protein] synthase I: LYB30171_00220, fabB; 3-oxoacyl-[acyl-carrier-protein] synthase II: fabF.
- 3-Oxostearoyl-[acp] => (3R)-3-Hydroxyoctadecanoyl-[acyl-carrier protein]. 3-Oxostearoyl-[acp] + NADPH + H+ <=> (3R)-3-Hydroxyoctadecanoyl-[acyl-carrier protein] + NADP+ (R07763, EC 1.1.1.100). Catalysed by 3-oxoacyl-[acyl-carrier protein] reductase: fabG_1, fabG_3, tsaC1.
- (3R)-3-Hydroxyoctadecanoyl-[acyl-carrier protein] => (2E)-Octadecenoyl-[acp]. (3R)-3-Hydroxyoctadecanoyl-[acyl-carrier protein] <=> (2E)-Octadecenoyl-[acp] + H2O (R07764, EC 2.3.1.-, 4.2.1.-). Catalysed by 3-hydroxyacyl-[acyl-carrier-protein] dehydratase: fabZ.
- (2E)-Octadecenoyl-[acp] => Octadecanoyl-[acyl-carrier protein]. (2E)-Octadecenoyl-[acp] + NADH + H+ <=> Octadecanoyl-[acyl-carrier protein] + NAD+ (R07765, EC 1.3.1.9). Catalysed by enoyl-[acyl-carrier protein] reductase I: fabI.
- Links Stearoyl-CoA and Oleoyl-CoA. Stearoyl-CoA + 2 Ferrocytochrome b5 + Oxygen + 2 H+ <=> Oleoyl-CoA + 2 Ferricytochrome b5 + 2 H2O (R02222, EC 1.14.19.1). Catalysed by stearoyl-CoA desaturase (Delta-9 desaturase): LYB30171_02515.

Modules complete in this genome:
- beta-Oxidation, acyl-CoA synthesis (M00086)
- Fatty acid biosynthesis, initiation (M00082)
- Fatty acid biosynthesis, elongation (M00083)
- beta-Oxidation (M00087)
